One subsystem of Mtu_iNJ661 (opencobra/cobratoolbox), a genome-scale metabolic model of Mycobacterium tuberculosis H37Rv: 20 reactions and 19 genes.

1. 5 dehydro D gluconate reductase, EC 1.1.1, 1.1.1.69
   5 Dehydro D gluconate + H + Nicotinamide adenine dinucleotide phosphate reduced ⇌ D_Gluconate + NADP+  (cytosol)
   Genes: Rv2573

2. 3 methyl 2 oxobutanoate hydroxymethyltransferase, EC 2.1.2.11
   3 Methyl 2 oxobutanoate + H2O + 5 10 Methylenetetrahydrofolate → 2_Dehydropantoate + 5 6 7 8 Tetrahydrofolate  (cytosol)
   Genes: panB

3. 2 dehydropantoate 2 reductase, EC 1.1.1.169
   2_Dehydropantoate + H + Nicotinamide adenine dinucleotide phosphate reduced → NADP+ + R Pantoate  (cytosol)
   Genes: Rv2573

4. pantothenate synthase, EC 6.3.2.1
   beta_Alanine + ATP + R Pantoate → AMP + H + R Pantothenate + Diphosphate  (cytosol)
   Genes: panC

5. pantothenate kinase, EC 2.7.1.33
   ATP + R Pantothenate → D 4 Phosphopantothenate + ADP + H  (cytosol)
   Genes: coaA

6. phosphopantothenate cysteine ligase, EC 6.3.2.5
   D 4 Phosphopantothenate + CTP + L_Cysteine → N R 4 Phosphopantothenoyl L cysteine + CMP + H + Diphosphate  (cytosol)
   Genes: dfp

7. phosphopantothenoylcysteine decarboxylase, EC 4.1.1.36
   N R 4 Phosphopantothenoyl L cysteine + H → CO2 + Pantetheine 4 phosphate  (cytosol)
   Genes: dfp

8. pantetheine phosphate adenylyltransferase, EC 2.7.7.3
   ATP + H + Pantetheine 4 phosphate → Dephospho_CoA + Diphosphate  (cytosol)
   Genes: kdtB

9. dephospho CoA kinase, EC 2.7.1.24
   ATP + Dephospho_CoA → ADP + Coenzyme_A + H  (cytosol)
   Genes: coaE

10. acyl carrier protein synthase, EC 2.7.8.7
   apoprotein acyl carrier protein + Coenzyme_A → acyl carrier protein + H + Adenosine 3 5 bisphosphate  (cytosol)
   Genes: acpS

11. NAD kinase, EC 2.7.1.23
   ATP + NAD+ → ADP + H + NADP+  (cytosol)
   Genes: ppnK

12. NAD transhydrogenase, EC 1.6.1.1, 1.6.1.2, 1.6.1.3
   NAD+ + Nicotinamide adenine dinucleotide phosphate reduced → Nicotinamide adenine dinucleotide reduced + NADP+  (cytosol)
   Genes: pntAa and pntAb and pntB

13. nicotinamidase, EC 3.5.1.19
   H2O + Nicotinamide → Nicotinate + Ammonium  (cytosol)
   Genes: pncA

14. NAPRTase rev
   H + Nicotinate + 5 Phospho alpha D ribose 1 diphosphate ⇌ Nicotinate D ribonucleotide + Diphosphate  (cytosol)
   Genes: pncB2

15. nicotinate nucleotide adenylyltransferase
   ATP + H + Nicotinate D ribonucleotide → Deamino_NAD + Diphosphate  (cytosol)
   Genes: nadD

16. pyridoxine 5 phosphate oxidase
   O2 + Pyridoxine 5 phosphate ⇌ Hydrogen_peroxide + Pyridoxal 5 phosphate  (cytosol)
   Genes: pdxH

17. pyridoxamine 5 phosphate oxidase, EC 1.4.3.5
   H2O + O2 + Pyridoxamine 5 phosphate → Hydrogen_peroxide + Ammonium + Pyridoxal 5 phosphate  (cytosol)
   Genes: pdxH

18. quinolinate synthase, EC 2.5.1.72
   Dihydroxyacetone_phosphate + Iminoaspartate → 2 H2O + Phosphate + Quinolinate  (cytosol)
   Genes: nadA

19. nicotinate nucleotide diphosphorylase carboxylating, EC 2.4.2.19
   2 H + 5 Phospho alpha D ribose 1 diphosphate + Quinolinate → CO2 + Nicotinate D ribonucleotide + Diphosphate  (cytosol)
   Genes: nadC

20. NAD P transhydrogenase B specific
   NAD+ + Nicotinamide adenine dinucleotide phosphate reduced ⇌ Nicotinamide adenine dinucleotide reduced + NADP+  (cytosol)
   Genes: sthA

Subsystem: Pantothenate and CoA Metabolism